AGORA2 Acinetobacter baumannii ABNIH23: Exchange/demand reaction
Organism: Acinetobacter baumannii ABNIH23
156 reactions and 107 genes.

1. Demand for ATP, Cytosolic
   ATP + Water -> ADP + proton + hydrogenphosphate  (cytosol)

2. DNA replication
   -> DNA replication  (cytosol)
   Genes: (ABNIH23_RS31210 or ABNIH23_RS21680) and unknown gene and ABNIH23_RS31665 and unknown gene and ABNIH23_RS34035 and ABNIH23_RS31670 and ABNIH23_RS32220 and ABNIH23_RS31680 and ABNIH23_RS31580 and ABNIH23_RS34030 and ABNIH23_RS23750 and ABNIH23_RS24545 and unknown genes and ABNIH23_RS27775 and ABNIH23_RS22935 and ABNIH23_RS27560 and ABNIH23_RS23355 and ABNIH23_RS25000 and (ABNIH23_RS27250 or ABNIH23_RS29345) and ABNIH23_RS23760 and unknown gene and (ABNIH23_RS31815 or ABNIH23_RS34470)

3. Protein biosynthesis
   -> Protein biosynthesis  (cytosol)
   Genes: ABNIH23_RS24590 and ABNIH23_RS22480 and ABNIH23_RS22520 and ABNIH23_RS28040 and ABNIH23_RS28660 and ABNIH23_RS22545 and ABNIH23_RS25170 and ABNIH23_RS28640 and ABNIH23_RS29565 and ABNIH23_RS30515 and ABNIH23_RS28655 and ABNIH23_RS33640 and ABNIH23_RS23585 and unknown gene and ABNIH23_RS22495 and ABNIH23_RS37235 and ABNIH23_RS34350 and ABNIH23_RS22225 and ABNIH23_RS22560 and ABNIH23_RS35140 and ABNIH23_RS22430 and ABNIH23_RS29450 and ABNIH23_RS28895 and ABNIH23_RS22440 and ABNIH23_RS26950 and ABNIH23_RS35440 and ABNIH23_RS22445 and ABNIH23_RS23615 and ABNIH23_RS22540 and ABNIH23_RS35435 and ABNIH23_RS35590 and ABNIH23_RS22450 and ABNIH23_RS29445 and ABNIH23_RS34010 and ABNIH23_RS22525 and ABNIH23_RS37240 and ABNIH23_RS22435 and ABNIH23_RS22465 and ABNIH23_RS33655 and ABNIH23_RS23650 and ABNIH23_RS22505 and ABNIH23_RS35430 and ABNIH23_RS24990 and ABNIH23_RS22895 and ABNIH23_RS31660 and ABNIH23_RS22460 and ABNIH23_RS22510 and unknown gene and ABNIH23_RS28725 and ABNIH23_RS22485 and ABNIH23_RS22425 and ABNIH23_RS23590 and ABNIH23_RS21505 and ABNIH23_RS22475 and ABNIH23_RS34795 and ABNIH23_RS34355 and ABNIH23_RS22550 and ABNIH23_RS22535 and ABNIH23_RS35600 and ABNIH23_RS23850 and (ABNIH23_RS33300 or ABNIH23_RS28290) and ABNIH23_RS23610 and ABNIH23_RS24595 and ABNIH23_RS24060 and ABNIH23_RS22500 and ABNIH23_RS22490 and ABNIH23_RS35595 and ABNIH23_RS27400 and ABNIH23_RS32010 and ABNIH23_RS22515 and ABNIH23_RS31730 and ABNIH23_RS22455 and ABNIH23_RS29440 and ABNIH23_RS25960 and ABNIH23_RS22230 and ABNIH23_RS22470 and ABNIH23_RS23560

4. RNA transcription
   -> RNA transcription  (cytosol)
   Genes: ABNIH23_RS35085 and ABNIH23_RS34145 and ABNIH23_RS31655 and unknown gene and ABNIH23_RS33645 and unknown gene and ABNIH23_RS28590 and ABNIH23_RS22555 and ABNIH23_RS35420 and ABNIH23_RS22785 and ABNIH23_RS35425 and ABNIH23_RS20825 and unknown gene

Boundary reactions, cytosol, leaves the system: 4-Hydroxy-benzyl alcohol; 5-deoxyribose; 5-Methylthio-D-ribose; S-Adenosyl-4-methylthio-2-oxobutanoate; Sodium; Biotin; 5-Deoxyadenosine; [ThiS protein].

Boundary reactions, extracellular space, both ways: 2-Hydroxyphenylacetate; 4-Aminobutanoate; 4-hydroxyphenylacetate; 7-Aminoclonazepam; Malonate; L-cysteate(1-); Acetate; Acetoacetate; Acetaldehyde; N-acetyl-D-glucosamine; Adenine; Adenosylcobalamin; 2-Oxoglutarate; D-alanine; L-alanine; L-alanyl-L-aspartate; L-alanyl-L-glutamine; L-alanyl-L-glutamate; L-alanylglycine; L-alanyl-L-histidine; L-alanyl-L-leucine; L-alanyl-L-threonine; Allantoin; 7-Amino Nitrozepam; Arbutin; L-arginine; L-aspartate; (R)-3-hydroxybutyrate; Butyrate; butanesulfonate; calcium(2+); Cob(I)alamin; Cob(II)alamin; Cadmium; L-cysteinylglycine; Chloramphenicol; Choline; Citrate; Chloride; Carbon dioxide; Co2+; cytosine; Cu2+; Cyanate; Clonazepam; ethanesulfonate; Ethanol; Fe2+; Fe3+; Ferrichrome; D-Fructose; Fumarate; D-Galactonate; galactitol; D-Glucosamine; glycolaldehyde; D-glucose; L-glutamate; Glycine; Glycyl-L-asparagine; Glycyl-L-aspartate; glycine betaine; Gly-Cys; Glycyl-L-glutamine; Glycyl-L-glutamate; Glycylleucine; Glycyl-L-methionine; Glycylphenylalanine; Glycylproline; Glycyl-L-tyrosine; proton; Water; Hexadecanoate (n-C16:0); hexanesulfonate; Hg2+; L-histidine; Hypoxanthine; L-isoleucine; Isethionic acid; potassium; D-lactate; L-lactate; L-leucine; L-lysine; L-malate; Maltose; D-Mannose; methanol; D-Methionine; L-methionine; L-methionyl-L-alanine; L-methionine-R-sulfoxide; L-Methionine Sulfoxide; magnesium; Mn2+; D-Mannitol; 3-(n-Morpholino)Propanesulfonic Acid; Menaquinone 8; methanesulfonate; Sodium; Nicotinate; Nitrosochloramphenicol; Ammonium; Nitrite; Nitrate; Nitrazepam, Benzalin, Neozepam; O2; octadecanoate (n-C18:0); Ornithine; oxalate(2-); phenylacetate; Lead; L-phenylalanine; Protoheme; keto-phenylpyruvate; hydrogenphosphate; Pimelate; (R)-Pantothenate; Diphosphate; L-proline; Riboflavin; Salicin; D-glucitol; D-serine; L-serine; sulfate; Spermidine; Succinate; Sucrose; sulfoacetate; Taurine; Thiamin; Trehalose; L-tryptophan; thiosulfate(2-); tetradecanoate (n-C14:0); L-tyrosine; uracil; L-valine; Xanthine; Zinc.

Boundary reactions, cytosol, both ways: Produced biomass; Sulfur; Thiocarboxy-[ThiS protein].